# 2-Oxocarboxylic acid metabolism - Pseudomonas knackmussii
KEGG pathway pkc01210
Organism: Pseudomonas knackmussii (Prokaryotes > Bacteria > other Gammaproteobacteria > Pseudomonas)
The steps and any description are KEGG's general ones. This genome's genes are matched to them by orthology.
Class: Pathway map

## Valine/isoleucine biosynthesis, pyruvate => valine / 2-oxobutanoate => isoleucine (module M00019, complete in this genome)
1) Pyruvate => (S)-2-Acetolactate. (S)-2-Acetolactate + CO2 <=> 2 Pyruvate (R00226, EC 2.2.1.6). Catalysed by acetolactate synthase I/II/III large subunit: PKB_1015, PKB_1857, PKB_3998, ilvI (PKB_4927); acetolactate synthase I/III small subunit: ilvH (PKB_4926).
2) (S)-2-Acetolactate <=> 3-Hydroxy-3-methyl-2-oxobutanoic acid (R05071, EC 1.1.1.86). Catalysed by ketol-acid reductoisomerase: ilvC (PKB_4925).
3) 3-Hydroxy-3-methyl-2-oxobutanoic acid => (R)-2,3-Dihydroxy-3-methylbutanoate. (R)-2,3-Dihydroxy-3-methylbutanoate + NADP+ <=> 3-Hydroxy-3-methyl-2-oxobutanoic acid + NADPH + H+ (R04440, EC 1.1.1.86). Catalysed by ketol-acid reductoisomerase: ilvC.
* Alternative to steps 2-3: (S)-2-Acetolactate => (R)-2,3-Dihydroxy-3-methylbutanoate. (R)-2,3-Dihydroxy-3-methylbutanoate + NADP+ <=> (S)-2-Acetolactate + NADPH + H+ (R04439, EC 1.1.1.86). Catalysed by ketol-acid reductoisomerase: ilvC.
4) (R)-2,3-Dihydroxy-3-methylbutanoate => 3-Methyl-2-oxobutanoic acid. (R)-2,3-Dihydroxy-3-methylbutanoate <=> 3-Methyl-2-oxobutanoic acid + H2O (R04441, EC 4.2.1.9). Catalysed by dihydroxy-acid dehydratase: ilvD (PKB_5513).
5) 3-Methyl-2-oxobutanoic acid <=> L-Valine. L-Valine + 2-Oxoglutarate <=> 3-Methyl-2-oxobutanoic acid + L-Glutamate (R01214, EC 2.6.1.42). Catalysed by branched-chain amino acid aminotransferase: ilvE (PKB_5318).
6) New starting compound: 2-Oxobutanoate => (S)-2-Aceto-2-hydroxybutanoate. Pyruvate + 2-Oxobutanoate <=> (S)-2-Aceto-2-hydroxybutanoate + CO2 (R08648, EC 2.2.1.6). Catalysed by acetolactate synthase I/II/III large subunit: PKB_1015, PKB_1857, PKB_3998, ilvI; acetolactate synthase I/III small subunit: ilvH.
7) (S)-2-Aceto-2-hydroxybutanoate <=> (R)-3-Hydroxy-3-methyl-2-oxopentanoate (R05069, EC 1.1.1.86). Catalysed by ketol-acid reductoisomerase: ilvC.
8) (R)-3-Hydroxy-3-methyl-2-oxopentanoate => (R)-2,3-Dihydroxy-3-methylpentanoate. (R)-2,3-Dihydroxy-3-methylpentanoate + NADP+ <=> (R)-3-Hydroxy-3-methyl-2-oxopentanoate + NADPH + H+ (R05068, EC 1.1.1.86). Catalysed by ketol-acid reductoisomerase: ilvC.
9) (R)-2,3-Dihydroxy-3-methylpentanoate => (S)-3-Methyl-2-oxopentanoic acid. (R)-2,3-Dihydroxy-3-methylpentanoate <=> (S)-3-Methyl-2-oxopentanoic acid + H2O (R05070, EC 4.2.1.9). Catalysed by dihydroxy-acid dehydratase: ilvD.
10) (S)-3-Methyl-2-oxopentanoic acid <=> L-Isoleucine. L-Isoleucine + 2-Oxoglutarate <=> (S)-3-Methyl-2-oxopentanoic acid + L-Glutamate (R02199, EC 2.6.1.42). Catalysed by branched-chain amino acid aminotransferase: ilvE.

## Citrate cycle, first carbon oxidation, oxaloacetate => 2-oxoglutarate (module M00010, complete in this genome)
1) Oxaloacetate + Acetyl-CoA => Citrate. Citrate + CoA <=> Acetyl-CoA + H2O + Oxaloacetate (R00351, EC 2.3.3.1, 2.3.3.5). Catalysed by citrate synthase: gltA (PKB_2037); 2-methylcitrate synthase: prpC (PKB_4870).
2) Citrate => Isocitrate. Citrate <=> cis-Aconitate + H2O (R01325, EC 4.2.1.3). Catalysed by aconitate hydratase: acna1 (PKB_2162); aconitate hydratase 2 / 2-methylisocitrate dehydratase: acnB (PKB_1971). Then: Isocitrate <=> cis-Aconitate + H2O (R01900, EC 4.2.1.3). Catalysed by aconitate hydratase: acna1; aconitate hydratase 2 / 2-methylisocitrate dehydratase: acnB. Alternatively: Citrate <=> Isocitrate (R01324, EC 4.2.1.3). Catalysed by aconitate hydratase: acna1; aconitate hydratase 2 / 2-methylisocitrate dehydratase: acnB.
3) Isocitrate => 2-Oxoglutarate. Isocitrate + NADP+ <=> Oxalosuccinate + NADPH + H+ (R01899, EC 1.1.1.42). Catalysed by isocitrate dehydrogenase: icd1 (PKB_3382), icd3 (PKB_3383). Then: Oxalosuccinate <=> 2-Oxoglutarate + CO2 (R00268, EC 1.1.1.42). Catalysed by isocitrate dehydrogenase: icd1, icd3. Alternatively: Isocitrate + NADP+ <=> 2-Oxoglutarate + CO2 + NADPH + H+ (R00267, EC 1.1.1.42). Catalysed by isocitrate dehydrogenase: icd1, icd3.

## Leucine biosynthesis, 2-oxoisovalerate => 2-oxoisocaproate (module M00432, complete in this genome)
1) 3-Methyl-2-oxobutanoic acid + Acetyl-CoA => alpha-Isopropylmalate. alpha-Isopropylmalate + CoA <=> Acetyl-CoA + 3-Methyl-2-oxobutanoic acid + H2O (R01213, EC 2.3.3.13). Catalysed by 2-isopropylmalate synthase: leuA (PKB_1060).
2) alpha-Isopropylmalate => (2R,3S)-3-Isopropylmalate. alpha-Isopropylmalate <=> 2-Isopropylmaleate + H2O (R03968, EC 4.2.1.33). Catalysed by 3-isopropylmalate/(R)-2-methylmalate dehydratase large subunit: leuC (PKB_3876); 3-isopropylmalate/(R)-2-methylmalate dehydratase small subunit: leuD (PKB_3875). Then: (2R,3S)-3-Isopropylmalate <=> 2-Isopropylmaleate + H2O (R04001, EC 4.2.1.33). Catalysed by 3-isopropylmalate/(R)-2-methylmalate dehydratase large subunit: leuC; 3-isopropylmalate/(R)-2-methylmalate dehydratase small subunit: leuD.
3) (2R,3S)-3-Isopropylmalate => 4-Methyl-2-oxopentanoate. (2R,3S)-3-Isopropylmalate + NAD+ <=> (2S)-2-Isopropyl-3-oxosuccinate + NADH + H+ (R04426, EC 1.1.1.85). Catalysed by 3-isopropylmalate dehydrogenase: leub1 (PKB_3873). Then: 4-Methyl-2-oxopentanoate + CO2 <=> (2S)-2-Isopropyl-3-oxosuccinate (R01652). Non-enzymatic.

## Ornithine biosynthesis, glutamate => ornithine (module M00028, partly present)
1) L-Glutamate => N-Acetyl-L-glutamate. Acetyl-CoA + L-Glutamate <=> CoA + N-Acetyl-L-glutamate (R00259, EC 2.3.1.1). Catalysed by glutamate N-acetyltransferase / amino-acid N-acetyltransferase: argJ (PKB_4511); amino-acid N-acetyltransferase: argA (PKB_5546); N-acetylglutamate synthase: PKB_4750.
2) N-Acetyl-L-glutamate => N-Acetyl-L-glutamate 5-phosphate. ATP + N-Acetyl-L-glutamate <=> ADP + N-Acetyl-L-glutamate 5-phosphate (R02649, EC 2.7.2.8). Catalysed by acetylglutamate kinase: argB (PKB_5659).
3) N-Acetyl-L-glutamate 5-phosphate => N-Acetyl-L-glutamate 5-semialdehyde. N-Acetyl-L-glutamate 5-semialdehyde + Orthophosphate + NADP+ <=> N-Acetyl-L-glutamate 5-phosphate + NADPH + H+ (R03443, EC 1.2.1.38). Catalysed by N-acetyl-gamma-glutamyl-phosphate reductase: argC (PKB_4768).
4) N-Acetyl-L-glutamate 5-semialdehyde => N-Acetylornithine. Reaction R02283. No gene is listed for this step.
5) N-Acetylornithine => L-Ornithine. N-Acetylornithine + H2O <=> Acetate + L-Ornithine (R00669, EC 3.5.1.16). Catalysed by acetylornithine deacetylase: argE (PKB_5547), PKB_5756. Alternatively: N-Acetylornithine + L-Glutamate <=> L-Ornithine + N-Acetyl-L-glutamate (R02282, EC 2.3.1.35). Catalysed by glutamate N-acetyltransferase / amino-acid N-acetyltransferase: argJ.

## Isoleucine biosynthesis, pyruvate => 2-oxobutanoate (module M00535, partly present)
1) Pyruvate => (R)-2-Methylmalate. Reaction R07399. No gene is listed for this step.
2) (R)-2-Methylmalate => 2-Methylmaleate. (R)-2-Methylmalate <=> 2-Methylmaleate + H2O (R03896, EC 4.2.1.35). Catalysed by 3-isopropylmalate/(R)-2-methylmalate dehydratase large subunit: leuC; 3-isopropylmalate/(R)-2-methylmalate dehydratase small subunit: leuD.
3) 2-Methylmaleate => D-erythro-3-Methylmalate. 2-Methylmaleate + H2O <=> D-erythro-3-Methylmalate (R03898, EC 4.2.1.35). Catalysed by 3-isopropylmalate/(R)-2-methylmalate dehydratase large subunit: leuC; 3-isopropylmalate/(R)-2-methylmalate dehydratase small subunit: leuD.
4) D-erythro-3-Methylmalate => 2-Oxobutanoate. 2-Oxobutanoate + CO2 + NADH + H+ <=> D-erythro-3-Methylmalate + NAD+ (R00994, EC 1.1.1.85). Catalysed by 3-isopropylmalate dehydrogenase: leub1.

## Further reactions
* Homoisocitrate => 2-Oxoadipate. Homoisocitrate + NAD+ <=> 2-Oxoadipate + CO2 + NADH + H+ (R01934, EC 1.1.1.87). Catalysed by homoisocitrate dehydrogenase: leub3 (PKB_4900).
* L-Aspartate => 4-Phospho-L-aspartate. ATP + L-Aspartate <=> ADP + 4-Phospho-L-aspartate (R00480, EC 2.7.2.4). Catalysed by aspartate kinase: lysC (PKB_1602).
* 4-Phospho-L-aspartate => L-Aspartate 4-semialdehyde. L-Aspartate 4-semialdehyde + Orthophosphate + NADP+ <=> 4-Phospho-L-aspartate + NADPH + H+ (R02291, EC 1.2.1.11). Catalysed by aspartate-semialdehyde dehydrogenase: asd (PKB_3872).
* 2-Oxoglutarate <=> L-Glutamate. L-Alanine + 2-Oxoglutarate <=> Pyruvate + L-Glutamate (R00258, EC 2.6.1.2). Catalysed by alanine-synthesizing transaminase: alaA (PKB_3644).
* Links 2-Oxoglutarate + L-Phenylalanine and L-Glutamate + Phenylpyruvate. L-Phenylalanine + 2-Oxoglutarate <=> Phenylpyruvate + L-Glutamate (R00694, EC 2.6.1.1). Catalysed by aspartate aminotransferase: phhC (PKB_3954).
* Links 2-Oxoglutarate + L-Tyrosine and L-Glutamate + 3-(4-Hydroxyphenyl)pyruvate. L-Tyrosine + 2-Oxoglutarate <=> 3-(4-Hydroxyphenyl)pyruvate + L-Glutamate (R00734, EC 2.6.1.1). Catalysed by aspartate aminotransferase: phhC.
* 2-Oxoglutarate => Succinyl-CoA. 2-Oxoglutarate + CoA + NAD+ <=> Succinyl-CoA + CO2 + NADH + H+ (R08549, EC 1.2.1.105). Catalysed by 2-oxoglutarate dehydrogenase E1 component: sucA (PKB_2042); dihydrolipoyl dehydrogenase: lpdG (PKB_2044), lpdV (PKB_2851), lpd3 (PKB_3488); 2-oxoglutarate dehydrogenase E2 component (dihydrolipoamide succinyltransferase): sucB (PKB_2043).
* Homoisocitrate => Oxaloglutarate. Homoisocitrate + NAD+ <=> Oxaloglutarate + NADH + H+ (R04862, EC 1.1.1.87). Catalysed by homoisocitrate dehydrogenase: leub3.
* Oxaloglutarate => 2-Oxoadipate. Oxaloglutarate <=> 2-Oxoadipate + CO2 (R01936, EC 1.1.1.87). Catalysed by homoisocitrate dehydrogenase: leub3.
* 2-Oxoadipate => Glutaryl-CoA. 2-Oxoadipate + CoA + NAD+ <=> Glutaryl-CoA + CO2 + NADH + H+ (R01933, EC 1.2.1.-). Catalysed by dihydrolipoyl dehydrogenase: lpdG, lpdV, lpd3; 2-oxoglutarate dehydrogenase E2 component (dihydrolipoamide succinyltransferase): sucB.
* 2-Oxoadipate <=> L-2-Aminoadipate. L-2-Aminoadipate + 2-Oxoglutarate <=> 2-Oxoadipate + L-Glutamate (R01939, EC 2.6.1.39). Catalysed by 2-aminoadipate transaminase: PKB_1874.
* Pyruvate => Acetyl-CoA. Pyruvate + CoA + NAD+ <=> Acetyl-CoA + CO2 + NADH + H+ (R00209, EC 1.2.1.104). Catalysed by pyruvate dehydrogenase E1 component subunit alpha: pdhA (PKB_4230); pyruvate dehydrogenase E1 component subunit beta: PDH2 (PKB_4229); pyruvate dehydrogenase E1 component: acee1 (PKB_2759), acee3 (PKB_5321); dihydrolipoyl dehydrogenase: lpdG, lpdV, lpd3; pyruvate dehydrogenase E2 component (dihydrolipoyllysine-residue acetyltransferase): acef1 (PKB_2757), acef3 (PKB_2758), PKB_4228, acef5 (PKB_5323).
* 3-Methyl-2-oxobutanoic acid => 2-Methylpropanoyl-CoA. 3-Methyl-2-oxobutanoic acid + CoA + NAD+ <=> 2-Methylpropanoyl-CoA + CO2 + NADH + H+ (R01210, EC 1.2.1.25). Catalysed by 2-oxoisovalerate dehydrogenase E1 component subunit alpha: bkdA1 (PKB_2848); 2-oxoisovalerate dehydrogenase E1 component subunit beta: bkdA2 (PKB_2849); dihydrolipoyl dehydrogenase: lpdG, lpdV, lpd3; 2-oxoisovalerate dehydrogenase E2 component (dihydrolipoyl transacylase): bkdB (PKB_2850).
* 2-Oxobutanoate <=> (S)-2-Aminobutanoate. (S)-2-Aminobutanoate + 2-Oxoglutarate <=> 2-Oxobutanoate + L-Glutamate (R10991, EC 2.6.1.42). Catalysed by branched-chain amino acid aminotransferase: ilvE.
* (S)-3-Methyl-2-oxopentanoic acid => (S)-2-Methylbutanoyl-CoA. (S)-3-Methyl-2-oxopentanoic acid + CoA + NAD+ <=> (S)-2-Methylbutanoyl-CoA + CO2 + NADH + H+ (R03171, EC 1.2.1.25). Catalysed by 2-oxoisovalerate dehydrogenase E1 component subunit alpha: bkdA1; 2-oxoisovalerate dehydrogenase E1 component subunit beta: bkdA2; dihydrolipoyl dehydrogenase: lpdG, lpdV, lpd3; 2-oxoisovalerate dehydrogenase E2 component (dihydrolipoyl transacylase): bkdB.
* Oxaloacetate <=> L-Aspartate. L-Aspartate + 2-Oxoglutarate <=> Oxaloacetate + L-Glutamate (R00355, EC 2.6.1.1). Catalysed by aspartate aminotransferase: phhC.
* alpha-Isopropylmalate => (2R,3S)-3-Isopropylmalate. (2R,3S)-3-Isopropylmalate <=> alpha-Isopropylmalate (R10170, EC 4.2.1.33). Catalysed by 3-isopropylmalate/(R)-2-methylmalate dehydratase large subunit: leuC; 3-isopropylmalate/(R)-2-methylmalate dehydratase small subunit: leuD.
* (2R,3S)-3-Isopropylmalate => 4-Methyl-2-oxopentanoate. (2R,3S)-3-Isopropylmalate + NAD+ <=> 4-Methyl-2-oxopentanoate + CO2 + NADH + H+ (R10052, EC 1.1.1.85). Catalysed by 3-isopropylmalate dehydrogenase: leub1.
* 4-Methyl-2-oxopentanoate <=> L-Leucine. L-Leucine + 2-Oxoglutarate <=> 4-Methyl-2-oxopentanoate + L-Glutamate (R01090, EC 2.6.1.42). Catalysed by branched-chain amino acid aminotransferase: ilvE.
* 4-Methyl-2-oxopentanoate => 3-Methylbutanoyl-CoA. 4-Methyl-2-oxopentanoate + CoA + NAD+ <=> 3-Methylbutanoyl-CoA + CO2 + NADH + H+ (R01651, EC 1.2.1.25). Catalysed by 2-oxoisovalerate dehydrogenase E1 component subunit alpha: bkdA1; 2-oxoisovalerate dehydrogenase E1 component subunit beta: bkdA2; dihydrolipoyl dehydrogenase: lpdG, lpdV, lpd3; 2-oxoisovalerate dehydrogenase E2 component (dihydrolipoyl transacylase): bkdB.
* L-Alanine <=> Pyruvate. L-Alanine + Glyoxylate <=> Pyruvate + Glycine (R00369, EC 2.6.1.-). Catalysed by 2-aminoadipate transaminase: PKB_1874.
* 2-(2'-Methylthio)ethylmalic acid <=> 3-(2'-Methylthio)ethylmalic acid (R08620, EC 4.2.1.170). Catalysed by 3-isopropylmalate/(R)-2-methylmalate dehydratase large subunit: leuC.
* Links 2-Oxo-5-methylthiopentanoic acid and Homomethionine. 2-Oxo-5-methylthiopentanoic acid + L-Amino acid <=> Homomethionine + 2-Oxo acid (R08622, EC 2.6.1.-). Catalysed by branched-chain amino acid aminotransferase: ilvE.
* 2-(3'-Methylthio)propylmalic acid <=> 3-(3'-Methylthio)propylmalic acid (R08624, EC 4.2.1.170). Catalysed by 3-isopropylmalate/(R)-2-methylmalate dehydratase large subunit: leuC.
* Links 2-Oxo-6-methylthiohexanoic acid and Dihomomethionine. 2-Oxo-6-methylthiohexanoic acid + L-Amino acid <=> Dihomomethionine + 2-Oxo acid (R08626, EC 2.6.1.-). Catalysed by branched-chain amino acid aminotransferase: ilvE.
* 2-(4'-Methylthio)butylmalic acid <=> 3-(4'-Methylthio)butylmalic acid (R08628, EC 4.2.1.170). Catalysed by 3-isopropylmalate/(R)-2-methylmalate dehydratase large subunit: leuC.
* 2-(5'-Methylthio)pentylmalic acid <=> 3-(5'-Methylthio)pentylmalic acid (R08634, EC 4.2.1.170). Catalysed by 3-isopropylmalate/(R)-2-methylmalate dehydratase large subunit: leuC.
* 2-(6'-Methylthio)hexylmalic acid <=> 3-(6'-Methylthio)hexylmalic acid (R08641, EC 4.2.1.170). Catalysed by 3-isopropylmalate/(R)-2-methylmalate dehydratase large subunit: leuC.
* 2-(7'-Methylthio)heptylmalic acid <=> 3-(7'-Methylthio)heptylmalic acid (R08645, EC 4.2.1.170). Catalysed by 3-isopropylmalate/(R)-2-methylmalate dehydratase large subunit: leuC.

## Modules complete in this genome
* Valine/isoleucine biosynthesis, pyruvate => valine / 2-oxobutanoate => isoleucine (M00019)
* Citrate cycle, first carbon oxidation, oxaloacetate => 2-oxoglutarate (M00010)
* Citrate cycle, second carbon oxidation, 2-oxoglutarate => oxaloacetate (M00011)
* Leucine biosynthesis, 2-oxoisovalerate => 2-oxoisocaproate (M00432)
* Pyruvate oxidation, pyruvate => acetyl-CoA (M00307)
